Arnold2014_fum2_Cntl_Loopless (HAHerrmann/FluxSamplingCol0Fum2): proline degradation
Organism: Arabidopsis thaliana
5 reactions and 3 genes.

reaction | equation | compartment | EC | gene rule | PMID
Pro dehydrogenase | Proline + NAD+ -> 2 H+, proton + 1-Pyrroline-5-carboxylate + NADH | mitochondrion | 1.5.99.8 | ERD5 [AT3G30775] or AT5G38710 | -
P5C dehydrogenase | NAD+ + 1-Pyrroline-5-carboxylate + 2 H2O, water -> Glutamate + NADH + H+, proton | mitochondrion | 1.5.1.12 | ALDH12A1 [AT5G62530] | - Closed in the default model.
P5C dehydrogenase | NADP+ + 1-Pyrroline-5-carboxylate + 2 H2O, water -> Glutamate + NADPH + H+, proton | mitochondrion | 1.5.1.12 | ALDH12A1 [AT5G62530] | -
Pro dehydrogenase | NADP+ + Proline -> NADPH + 1-Pyrroline-5-carboxylate + 2 H+, proton | mitochondrion | 1.5.99.8 | ERD5 [AT3G30775] or AT5G38710 | -
P5C dehydrogenase | 1-Pyrroline-5-carboxylate + 2 H2O, water + NAD+ -> NADH + Glutamate + H+, proton | chloroplast | 1.5.1.12 | ALDH12A1 [AT5G62530] | - Closed in the default model.

Genes: ERD5, AT5G38710, ALDH12A1